AGORA 1.03 Vibrio fluvialis 560: ROS detoxification
Organism: Vibrio fluvialis 560
3 reactions and 4 genes.

- 2 H+ + 2 superoxide -> Hydrogen peroxide + O2 in the cytosol. Superoxide Dismutase (EC 1.15.1.1), encoded by ((g.244760.CDS.841)) or ((g.244760.CDS.1237)).
- Hydrogen peroxide + Reduced thioredoxin -> 2 H2O + Oxidized thioredoxin in the cytosol. hydrogen peroxide reductase (thioredoxin) (EC 1.11.1.15, 1.11.1.16), encoded by g.244760.CDS.2617.
- 2 Hydrogen peroxide -> 2 H2O + O2 in the cytosol. Hydrogen-Peroxide:Hydrogen-Peroxide Oxidoreductase Ec:1.11.1.6, encoded by ((g.244760.CDS.2224)) or ((g.244760.CDS.2224)).